iIS312 (BioModels MODEL2408050002): Carbon fixation in photosynthetic organisms
Organism: an unnamed organism
11 reactions and 12 genes.
The model assigns no subsystems; reactions are grouped by the KEGG pathway of their KEGG reaction, so a group may be only a fragment of its pathway.

1. Malic enzyme  NAD   mitochondrial, EC 1.1.1.38, 1.1.1.39
   L-Malate + NAD+ -> CO2 + NADH + Pyruvate  (mitochondria)
   Genes: TCDM_00812
   Rhea 12655, 12654; KEGG R00214; MetaNetX MNXR101446

2. L alanine transaminase  mitochondrial, EC 2.6.1.2
   L-Glutamate + Pyruvate -> 2-Oxoglutarate + L-Alanine  (mitochondria)
   Genes: TCDM_05026
   Rhea 19453, 19455; KEGG R00258; MetaNetX MNXR95698

3. Aspartate transaminase, EC 2.6.1.1
   2-Oxoglutarate + L-Aspartate <-> L-Glutamate + Oxaloacetate  (mitochondria)
   Genes: TCDM_00869 or TCDM_03633
   Rhea 21824, 21827; KEGG R00355; MetaNetX MNXR96079

4. Malate dehydrogenase  mitochondrial, EC 1.1.1.37, 1.1.1.299
   L-Malate + NAD+ <-> H+ + NADH + Oxaloacetate  (mitochondria)
   Genes: TCDM_04024
   Rhea 21432, 21433; KEGG R00342; MetaNetX MNXR101439

5. Malic enzyme (NAD), EC 1.1.1.38, 1.1.1.39
   L-Malate + NAD+ -> CO2 + NADH + Pyruvate  (cytosol)
   Genes: TCDM_00813
   Rhea 12655, 12654; KEGG R00214; MetaNetX MNXR101446

6. L-alanine transaminase, EC 2.6.1.2
   L-Glutamate + Pyruvate -> 2-Oxoglutarate + L-Alanine  (cytosol)
   Genes: TCDM_05026
   Rhea 19453, 19455; KEGG R00258; MetaNetX MNXR95698

7. Aspartate transaminase, EC 2.6.1.1
   2-Oxoglutarate + L-Aspartate <-> L-Glutamate + Oxaloacetate  (cytosol)
   Genes: TCDM_00869 or TCDM_03633
   Rhea 21824, 21827; KEGG R00355; MetaNetX MNXR96079

8. Malate dehydrogenase, EC 1.1.1.37, 1.1.1.299
   L-Malate + NAD+ <-> H+ + NADH + Oxaloacetate  (cytosol)
   Genes: TCDM_07857
   Rhea 21432, 21433; KEGG R00342; MetaNetX MNXR101439

9. Malate dehydrogenase  peroxisomal, EC 1.1.1.37, 1.1.1.299
   L-Malate + NAD+ <-> H+ + NADH + Oxaloacetate  (peroxisome/glyoxysome)
   Genes: TCDM_04026 or TCDM_10378
   Rhea 21432, 21433; KEGG R00342; MetaNetX MNXR101439

10. Ribulose 5-phosphate 3-epimerase, EC 5.1.3.1
   D-Ribulose 5-phosphate <-> D-Xylulose 5-phosphate  (cytosol)
   Genes: TCDM_00120
   Rhea 13677, 13680; KEGG R01529; MetaNetX MNXR104083

11. Phosphoglycerate kinase, EC 2.7.2.3
   3-Phospho-D-glycerate + ATP C10H12N5O13P3 <-> 3-Phospho-D-glyceroyl phosphate + ADP C10H12N5O10P2  (cytosol)
   Genes: TCDM_02085 or TCDM_04469
   Rhea 14801, 14804; KEGG R01512; MetaNetX MNXR102538

Genes: TCDM_00869, TCDM_03633, TCDM_00812, TCDM_00813, TCDM_04024, TCDM_04026, TCDM_10378, TCDM_05026, TCDM_00120, TCDM_02085, TCDM_04469, TCDM_07857